A KEGG organism pathway
Organism: Labrenzia sp. CP4 (Prokaryotes > Bacteria > Alphaproteobacteria > Labrenzia)
Projected from a reference pathway through KEGG orthologs, so not all of it need apply to this organism.
Only part of this genome's gene assignments is listed here.

[Reactions]
* Digalactosylceramide => Galactosylceramide. Digalactosylceramide + H2O <=> Galactosylceramide + D-Galactose (R04019, EC 3.2.1.22). Catalysed by alpha-galactosidase: ACP90_05480.
* Sulfatide => Galactosylceramide. Sulfatide + H2O <=> Galactosylceramide + Sulfate (R04856, EC 3.1.6.1). Catalysed by arylsulfatase: ACP90_01255, ACP90_13450, ACP90_16745, ACP90_22325.
* Gangliotriaosylceramide-II3 sulfate => Lactosylceramide sulfate. Gangliotriaosylceramide-II3 sulfate + H2O <=> Lactosylceramide sulfate + N-Acetyl-D-galactosamine (R12963, EC 3.2.1.52). Catalysed by hexosaminidase: ACP90_15475.
* Globoside => alpha-D-Galactosyl-(1->4)-beta-D-galactosyl-(1->4)-beta-D-glucosyl-(1<->1)-ceramide. alpha-D-Galactosyl-(1->4)-beta-D-galactosyl-(1->4)-beta-D-glucosyl-(1<->1)-ceramide + N-Acetyl-D-galactosamine <=> Globoside + H2O (R04184, EC 3.2.1.52). Catalysed by hexosaminidase: ACP90_15475.
* alpha-D-Galactosyl-(1->4)-beta-D-galactosyl-(1->4)-beta-D-glucosyl-(1<->1)-ceramide => Lactosylceramide. alpha-D-Galactosyl-(1->4)-beta-D-galactosyl-(1->4)-beta-D-glucosyl-(1<->1)-ceramide + H2O <=> D-Galactose + Lactosylceramide (R03618, EC 3.2.1.22). Catalysed by alpha-galactosidase: ACP90_05480.
* N-Acetyl-D-galactosaminyl-(N-acetylneuraminyl)-D-galactosyl-D-glucosylceramide => GM3. N-Acetyl-D-galactosaminyl-(N-acetylneuraminyl)-D-galactosyl-D-glucosylceramide + H2O <=> GM3 + N-Acetyl-D-galactosamine (R04586, EC 3.2.1.52). Catalysed by hexosaminidase: ACP90_15475.
* GA2 => Lactosylceramide. GA2 + H2O <=> Lactosylceramide + N-Acetyl-D-galactosamine (R03492, EC 3.2.1.52). Catalysed by hexosaminidase: ACP90_15475.

Name of this pathway: Sphingolipid metabolism - Labrenzia sp. CP4
KEGG pathway lap00600
Class: Metabolism > Lipid metabolism
